A KEGG organism pathway
Organism: Enterobacter lignolyticus G5 (Prokaryotes > Bacteria > Enterobacteria > Pluralibacter)
Genes are placed on KEGG's reference pathway by orthology. The organism may not use every step.

Reaction sequence 1:
1) Putrescine => gamma-L-Glutamylputrescine. ATP + L-Glutamate + Putrescine <=> ADP + Orthophosphate + gamma-L-Glutamylputrescine (R07414, EC 6.3.1.11). Catalysed by gamma-glutamylputrescine synthase: AO703_13440, AO703_14000.
2) gamma-L-Glutamylputrescine => gamma-Glutamyl-gamma-aminobutyraldehyde. gamma-L-Glutamylputrescine + H2O + Oxygen <=> gamma-Glutamyl-gamma-aminobutyraldehyde + Ammonia + Hydrogen peroxide (R07415, EC 1.4.3.-). Catalysed by gamma-glutamylputrescine oxidase: AO703_06035, AO703_13460.
3) gamma-Glutamyl-gamma-aminobutyraldehyde => 4-(L-gamma-Glutamylamino)butanoate. gamma-Glutamyl-gamma-aminobutyraldehyde + NAD+ + H2O <=> 4-(L-gamma-Glutamylamino)butanoate + NADH + H+ (R07417, EC 1.2.1.99). Catalysed by 4-(gamma-glutamylamino)butanal dehydrogenase: AO703_13455. Alternatively: gamma-Glutamyl-gamma-aminobutyraldehyde + NADP+ + H2O <=> 4-(L-gamma-Glutamylamino)butanoate + NADPH + H+ (R07418, EC 1.2.1.99). Catalysed by 4-(gamma-glutamylamino)butanal dehydrogenase: AO703_13455.
4) 4-(L-gamma-Glutamylamino)butanoate => 4-Aminobutanoate. 4-(L-gamma-Glutamylamino)butanoate + H2O <=> 4-Aminobutanoate + L-Glutamate (R07419, EC 3.5.1.94). Catalysed by gamma-glutamyl-gamma-aminobutyrate hydrolase: AO703_13445.

Reaction sequence 2:
1) L-Arginine => N2-Succinyl-L-arginine. Succinyl-CoA + L-Arginine <=> CoA + N2-Succinyl-L-arginine (R00832, EC 2.3.1.109). Catalysed by arginine N-succinyltransferase: AO703_09470.
2) N2-Succinyl-L-arginine => N2-Succinyl-L-ornithine. N2-Succinyl-L-arginine + 2 H2O <=> N2-Succinyl-L-ornithine + CO2 + 2 Ammonia (R04189, EC 3.5.3.23). Catalysed by succinylarginine dihydrolase: AO703_09480.
3) N2-Succinyl-L-ornithine => N-Succinyl-L-glutamate 5-semialdehyde. N2-Succinyl-L-ornithine + 2-Oxoglutarate <=> N-Succinyl-L-glutamate 5-semialdehyde + L-Glutamate (R04217, EC 2.6.1.81). Catalysed by succinylornithine aminotransferase: AO703_09465.
4) N-Succinyl-L-glutamate 5-semialdehyde => N-Succinyl-L-glutamate. N-Succinyl-L-glutamate 5-semialdehyde + NAD+ + H2O <=> N-Succinyl-L-glutamate + NADH + H+ (R05049, EC 1.2.1.71). Catalysed by succinylglutamic semialdehyde dehydrogenase: astD (AO703_09475).
5) N-Succinyl-L-glutamate => L-Glutamate. N-Succinyl-L-glutamate + H2O <=> L-Glutamate + Succinate (R00411, EC 3.5.1.96). Catalysed by succinylglutamate desuccinylase: AO703_09485.

Reaction sequence 3:
1) L-Arginine => Agmatine. L-Arginine <=> Agmatine + CO2 (R00566, EC 4.1.1.19). Catalysed by arginine decarboxylase: AO703_01710; arginine decarboxylase: AO703_17460.
2) Agmatine => Putrescine. Agmatine + H2O <=> Putrescine + Urea (R01157, EC 3.5.3.11). Catalysed by agmatinase: AO703_17455.
3) New starting compound: S-Adenosyl-L-methionine => S-Adenosylmethioninamine. S-Adenosyl-L-methionine + H+ <=> S-Adenosylmethioninamine + CO2 (R00178, EC 4.1.1.50). Catalysed by S-adenosylmethionine decarboxylase: AO703_03875.
4) S-Adenosylmethioninamine + Putrescine => Spermidine. S-Adenosylmethioninamine + Putrescine <=> 5'-Methylthioadenosine + Spermidine (R01920, EC 2.5.1.16). Catalysed by spermidine synthase: AO703_03880.

Reaction sequence 4:
1) L-Glutamate => L-Glutamyl 5-phosphate. ATP + L-Glutamate <=> ADP + L-Glutamyl 5-phosphate (R00239, EC 2.7.2.11). Catalysed by glutamate 5-kinase: AO703_04570.
2) L-Glutamyl 5-phosphate => L-Glutamate 5-semialdehyde. L-Glutamate 5-semialdehyde + Orthophosphate + NADP+ <=> L-Glutamyl 5-phosphate + NADPH + H+ (R03313, EC 1.2.1.41). Catalysed by glutamate-5-semialdehyde dehydrogenase: AO703_04575.
3) L-Glutamate 5-semialdehyde <=> (S)-1-Pyrroline-5-carboxylate. L-Glutamate 5-semialdehyde <=> (S)-1-Pyrroline-5-carboxylate + H2O (R03314). Non-enzymatic.
4) (S)-1-Pyrroline-5-carboxylate <=> L-Proline. L-Proline + NADP+ <=> (S)-1-Pyrroline-5-carboxylate + NADPH + H+ (R01251, EC 1.5.1.2). Catalysed by pyrroline-5-carboxylate reductase: AO703_04860.

Reaction sequence 5:
1) L-Proline => (S)-1-Pyrroline-5-carboxylate. L-Proline + Quinone <=> (S)-1-Pyrroline-5-carboxylate + Hydroquinone (R01253, EC 1.5.5.2). Catalysed by RHH-type transcriptional regulator, proline utilization regulon repressor / proline dehydrogenase / delta 1-pyrroline-5-carboxylate dehydrogenase: putA (AO703_08365).
2) (S)-1-Pyrroline-5-carboxylate <=> L-Glutamate 5-semialdehyde. L-Glutamate 5-semialdehyde <=> (S)-1-Pyrroline-5-carboxylate + H2O (R03314). Non-enzymatic.
3) L-Glutamate 5-semialdehyde => L-Glutamate. L-Glutamate 5-semialdehyde + NADP+ + H2O <=> L-Glutamate + NADPH + H+ (R13148, EC 1.2.1.88). Catalysed by RHH-type transcriptional regulator, proline utilization regulon repressor / proline dehydrogenase / delta 1-pyrroline-5-carboxylate dehydrogenase: putA.

Further reactions:
- N4-Acetylaminobutanal => 4-Acetamidobutanoate. N4-Acetylaminobutanal + NAD+ + H2O <=> 4-Acetamidobutanoate + NADH + H+ (R05050, EC 1.2.1.3). Catalysed by aldehyde dehydrogenase (NAD+): AO703_17800.
- (S)-1-Pyrroline-5-carboxylate <=> L-Proline. L-Proline + NAD+ <=> (S)-1-Pyrroline-5-carboxylate + NADH + H+ (R01248, EC 1.5.1.2). Catalysed by pyrroline-5-carboxylate reductase: AO703_04860.
- L-Ornithine => Putrescine. L-Ornithine <=> Putrescine + CO2 (R00670, EC 4.1.1.17). Catalysed by ornithine decarboxylase: AO703_06685, AO703_17630.
- 4-Aminobutyraldehyde => 4-Aminobutanoate. 4-Aminobutyraldehyde + NADP+ + H2O <=> 4-Aminobutanoate + NADPH + H+ (R01986, EC 1.2.1.3). Catalysed by aldehyde dehydrogenase (NAD+): AO703_17800.
- 4-Aminobutyraldehyde => 4-Aminobutanoate. 4-Aminobutyraldehyde + NAD+ + H2O <=> 4-Aminobutanoate + NADH + H+ (R02549, EC 1.2.1.19, 1.2.1.3). Catalysed by aldehyde dehydrogenase (NAD+): AO703_17800; aminobutyraldehyde dehydrogenase: AO703_10315.
- Putrescine => N-Acetylputrescine. Acetyl-CoA + Putrescine <=> CoA + N-Acetylputrescine (R01154, EC 2.3.1.57). Catalysed by diamine N-acetyltransferase: AO703_10590.
- Putrescine => 4-Aminobutyraldehyde. Putrescine + 2-Oxoglutarate <=> 4-Aminobutyraldehyde + L-Glutamate (R01155, EC 2.6.1.82). Catalysed by putrescine aminotransferase: AO703_18260.
- Creatinine => N-Methylhydantoin. Creatinine + H2O <=> N-Methylhydantoin + Ammonia (R02922, EC 3.5.4.21). Catalysed by cytosine/creatinine deaminase: AO703_19610.
- L-Glutamate 5-semialdehyde => L-Glutamate. L-Glutamate 5-semialdehyde + NAD+ + H2O <=> L-Glutamate + NADH + H+ (R00245, EC 1.2.1.88). Catalysed by RHH-type transcriptional regulator, proline utilization regulon repressor / proline dehydrogenase / delta 1-pyrroline-5-carboxylate dehydrogenase: putA.
- (S)-1-Pyrroline-5-carboxylate => L-Glutamate. (S)-1-Pyrroline-5-carboxylate + NAD+ + 2 H2O <=> L-Glutamate + NADH + H+ (R00707, EC 1.2.1.88). Catalysed by RHH-type transcriptional regulator, proline utilization regulon repressor / proline dehydrogenase / delta 1-pyrroline-5-carboxylate dehydrogenase: putA.
- L-1-Pyrroline-3-hydroxy-5-carboxylate => Hydroxyproline. Hydroxyproline + NAD+ <=> L-1-Pyrroline-3-hydroxy-5-carboxylate + NADH + H+ (R03291, EC 1.5.1.2). Catalysed by pyrroline-5-carboxylate reductase: AO703_04860.
- L-1-Pyrroline-3-hydroxy-5-carboxylate => Hydroxyproline. Hydroxyproline + NADP+ <=> L-1-Pyrroline-3-hydroxy-5-carboxylate + NADPH + H+ (R03293, EC 1.5.1.2). Catalysed by pyrroline-5-carboxylate reductase: AO703_04860.
- L-4-Hydroxyglutamate semialdehyde => L-erythro-4-Hydroxyglutamate. L-erythro-4-Hydroxyglutamate + NADH + H+ <=> L-4-Hydroxyglutamate semialdehyde + NAD+ + H2O (R05051, EC 1.2.1.88). Catalysed by RHH-type transcriptional regulator, proline utilization regulon repressor / proline dehydrogenase / delta 1-pyrroline-5-carboxylate dehydrogenase: putA.
- L-erythro-4-Hydroxyglutamate => (4R)-4-Hydroxy-2-oxoglutarate. L-erythro-4-Hydroxyglutamate + 2-Oxoglutarate <=> (4R)-4-Hydroxy-2-oxoglutarate + L-Glutamate (R05052, EC 2.6.1.1). Catalysed by aspartate aminotransferase: AO703_07890.
- L-1-Pyrroline-3-hydroxy-5-carboxylate => L-erythro-4-Hydroxyglutamate. L-1-Pyrroline-3-hydroxy-5-carboxylate + NAD+ + 2 H2O <=> L-erythro-4-Hydroxyglutamate + NADH + H+ (R04444, EC 1.2.1.88). Catalysed by RHH-type transcriptional regulator, proline utilization regulon repressor / proline dehydrogenase / delta 1-pyrroline-5-carboxylate dehydrogenase: putA.
- L-1-Pyrroline-3-hydroxy-5-carboxylate => L-erythro-4-Hydroxyglutamate. L-1-Pyrroline-3-hydroxy-5-carboxylate + NADP+ + 2 H2O <=> L-erythro-4-Hydroxyglutamate + NADPH + H+ (R04445, EC 1.2.1.88). Catalysed by RHH-type transcriptional regulator, proline utilization regulon repressor / proline dehydrogenase / delta 1-pyrroline-5-carboxylate dehydrogenase: putA.

Compounds on the reference map, across all species:
Peptide; S-Adenosyl-L-methionine; Pyruvate; L-Glutamate; Glyoxylate; L-Arginine; L-Ornithine; Urea; Putrescine; L-Proline; Agmatine; Sarcosine; p-Coumaroyl-CoA; Creatine; Spermidine; 4-Aminobutanoate; Feruloyl-CoA; 5-Aminopentanoate; N-Carbamoylputrescine; L-Aspartate 4-semialdehyde; Nitric oxide; 4-Aminobutyraldehyde; Guanidinoacetate; Spermine; D-Proline; Creatinine; Homocarnosine; 1,3-Diaminopropane; 4-Guanidinobutanoate; N-Carbamoylsarcosine; 5-Amino-2-oxopentanoic acid; S-Adenosylmethioninamine; Hydroxyproline; L-Glutamate 5-semialdehyde; N-Acetyl-L-glutamate 5-semialdehyde; Nopaline; Phosphocreatine; N-Methylhydantoin; 4-Guanidinobutanal; N-Acetylputrescine; 4-Acetamidobutanoate; 4-Guanidinobutanamide; Phosphoguanidinoacetate; L-Glutamyl 5-phosphate; N2-Succinyl-L-arginine; Norspermidine; N2-Succinyl-L-ornithine; 1-Pyrroline-2-carboxylate; 5-Guanidino-2-oxopentanoate; (S)-1-Pyrroline-5-carboxylate; Octopine; L-1-Pyrroline-3-hydroxy-5-carboxylate; trans-3-Hydroxy-L-proline; N-Succinyl-L-glutamate; N-Succinyl-L-glutamate 5-semialdehyde; N(omega)-Hydroxyarginine; N4-Acetylaminobutanal; L-4-Hydroxyglutamate semialdehyde; L-Arginine phosphate; (4R)-4-Hydroxy-2-oxoglutarate; L-erythro-4-Hydroxyglutamate; Feruloylputrescine; gamma-L-Glutamylputrescine; gamma-Glutamyl-gamma-aminobutyraldehyde; 4-(L-gamma-Glutamylamino)butanoate; Carboxyspermidine; Carboxynorspermidine; p-Coumaroylputrescine; cis-3-Hydroxy-L-proline

This pathway is Arginine and proline metabolism - Enterobacter lignolyticus G5.
KEGG pathway kle00330
Class: Metabolism > Amino acid metabolism

Modules complete in this genome:
- Polyamine biosynthesis, arginine => agmatine => putrescine => spermidine (M00133)
- GABA biosynthesis, prokaryotes, putrescine => GABA (M00136)
- Proline biosynthesis, glutamate => proline (M00015)
- Arginine succinyltransferase pathway, arginine => glutamate (M00879)
- Proline degradation, proline => glutamate (M00970)

Related pathways:
- Citrate cycle (TCA cycle); Arginine biosynthesis; Alanine, aspartate and glutamate metabolism; Glycine, serine and threonine metabolism; Cysteine and methionine metabolism; Lysine degradation; beta-Alanine metabolism; D-Amino acid metabolism; Glutathione metabolism; Glyoxylate and dicarboxylate metabolism; Butanoate metabolism; Pantothenate and CoA biosynthesis
